B_caccae (behzadk/ParaGEM): Fatty acid activation
Organism: an organism or community that the file does not name
3 reactions and 2 genes.
The model file names no subsystems; reactions are grouped by the subsystem or pathway that their identifiers have in BiGG, VMH, KEGG or MetaCyc, so a group may be only a fragment of its pathway.

1. Fatty acid  CoA ligase  hexadecanoate (FACOAL160), EC 6.2.1.3
   ATP + Coenzyme A + Hexadecanoate (n-C16:0) -> AMP + Palmitoyl-CoA (n-C16:0CoA) + Diphosphate  (cytosol)
   Genes: EDM19422_1 or EDM21764_1

2. Fatty acid  CoA ligase  hexadecenoate (FACOAL161)
   ATP + Coenzyme A + Hexadecenoate (n-C16:1) -> AMP + Hexadecenoyl-CoA (n-C16:1CoA) + Diphosphate  (cytosol)
   Genes: EDM21764_1

3. Fatty acid  CoA ligase  octadecenoate (FACOAL181)
   ATP + Coenzyme A + Octadecenoate (n-C18:1) -> AMP + Octadecenoyl-CoA (n-C18:1CoA) + Diphosphate  (cytosol)
   Genes: EDM21764_1